RPMI_8226 (SysBioChalmers/EnzymeConstrained_humanModels): Tryptophan metabolism
Organism: Homo sapiens
7 reactions and 10 genes.

- crotonyl-CoA + H2O => (S)-3-hydroxybutyryl-CoA in the mitochondria. HMR_3164 (EC 4.2.1.17), encoded by HADHA and EHHADH and ECHS1. PMID 1735445, 8012501, 8188243, 13295248.
- (S)-3-hydroxybutyryl-CoA + NAD+ => acetoacetyl-CoA + H+ + NADH in the mitochondria. HMR_3166 (EC 1.1.1.35, 1.1.1.211), encoded by HSD17B10 and HADHA and HADH. PMID 10231530, 10329704, 1651711, 1735445, 6773478, 7150615, 8188243, 8687463, 9553139.
- acetoacetyl-CoA + CoA <=> 2 acetyl-CoA in the mitochondria. HMR_3885 (EC 2.3.1.9), encoded by ACAT1. PMID 10064897, 10806397, 1121274, 11330060, 15733928, 1679347, 16927236, 17236799, 1735445, 1979337, 3194209, 6131897, 6378901, 7911016, 8241273, 3709573.
- H2O + indole-3-acetaldehyde + NAD+ => 2 H+ + indoleacetate + NADH in the mitochondria. HMR_8563 (EC 1.2.1.4, 1.2.1.5), encoded by ALDH1B1.
- AKG + kynurenine => 4-(2-aminophenyl)-2,4-dioxobutanoate + glutamate in the cytosol. HMR_8564 (EC 2.6.1.7), encoded by KYAT3 or KYAT1.
- H+ + melatonin + NADPH + O2 => 6-hydroxymelatonin + H2O + NADP+ in the cytosol. HMR_8566 (EC 1.14.14.1), encoded by CYP1A1.
- H2O + melatonin <=> 6-hydroxymelatonin + 2 H+ in the cytosol. RE2426 (EC 3.4.21.59), no gene assigned. PMID 12044950.